Exchange/demand reaction in Lactobacillus helveticus DPC 4571
Subsystem of AGORA2 Lactobacillus helveticus DPC 4571, a genome-scale metabolic model of Lactobacillus helveticus DPC 4571, version 2.01. It holds 162 reactions and 109 genes.
Reactions are grouped by the subsystem they have in other AGORA2 strains.

1. Demand for ATP, Cytosolic
   ATP + Water → ADP + proton + hydrogenphosphate  (cytoplasm)

2. DNA replication
   → DNA replication  (cytoplasm)
   Genes: 405566.17.peg.6 and 405566.17.peg.5 and 405566.17.peg.1391 and 405566.17.peg.1716 and 405566.17.peg.948 and (405566.17.peg.1111 or 405566.17.peg.1444) and 405566.17.peg.1476 and 405566.17.peg.8 and 405566.17.peg.1118 and 405566.17.peg.429 and 405566.17.peg.1117 and 405566.17.peg.1320 and 405566.17.peg.1136 and 405566.17.peg.1 and 405566.17.peg.423 and 405566.17.peg.580 and 405566.17.peg.2 and 405566.17.peg.1502 and 405566.17.peg.1125 and 405566.17.peg.581 and 405566.17.peg.1321

3. Protein biosynthesis
   → Protein biosynthesis  (cytoplasm)
   Genes: 405566.17.peg.317 and 405566.17.peg.347 and 405566.17.peg.348 and 405566.17.peg.344 and 405566.17.peg.334 and 405566.17.peg.9 and 405566.17.peg.391 and 405566.17.peg.345 and 405566.17.peg.336 and 405566.17.peg.335 and 405566.17.peg.299 and 405566.17.peg.1363 and 405566.17.peg.1715 and 405566.17.peg.242 and 405566.17.peg.1684 and 405566.17.peg.1520 and 405566.17.peg.329 and 405566.17.peg.340 and 405566.17.peg.1844 and 405566.17.peg.1453 and 405566.17.peg.1399 and 405566.17.peg.356 and 405566.17.peg.1685 and 405566.17.peg.584 and 405566.17.peg.223 and 405566.17.peg.313 and 405566.17.peg.350 and 405566.17.peg.1501 and 405566.17.peg.1075 and 405566.17.peg.363 and 405566.17.peg.337 and 405566.17.peg.2260 and 405566.17.peg.364 and 405566.17.peg.418 and 405566.17.peg.1493 and 405566.17.peg.1701 and 405566.17.peg.1700 and 405566.17.peg.1108 and 405566.17.peg.1853 and 405566.17.peg.355 and 405566.17.peg.333 and 405566.17.peg.1393 and 405566.17.peg.7 and 405566.17.peg.341 and 405566.17.peg.342 and 405566.17.peg.921 and 405566.17.peg.328 and 405566.17.peg.246 and 405566.17.peg.338 and 405566.17.peg.343 and 405566.17.peg.346 and 405566.17.peg.585 and 405566.17.peg.349 and 405566.17.peg.1074 and 405566.17.peg.461 and 405566.17.peg.390 and 405566.17.peg.896 and 405566.17.peg.583 and 405566.17.peg.405 and 405566.17.peg.820 and 405566.17.peg.949 and 405566.17.peg.332 and 405566.17.peg.339 and 405566.17.peg.1392 and 405566.17.peg.870 and 405566.17.peg.20 and 405566.17.peg.419 and 405566.17.peg.1817 and 405566.17.peg.331 and 405566.17.peg.1465 and 405566.17.peg.354 and (405566.17.peg.1673 or 405566.17.peg.401) and 405566.17.peg.1468 and 405566.17.peg.358 and 405566.17.peg.1519

4. RNA transcription
   → RNA transcription  (cytoplasm)
   Genes: 405566.17.peg.1128 and 405566.17.peg.1390 and 405566.17.peg.2259 and 405566.17.peg.105 and 405566.17.peg.357 and 405566.17.peg.1466 and 405566.17.peg.104 and 405566.17.peg.323 and 405566.17.peg.1477 and 405566.17.peg.322 and 405566.17.peg.1442

Boundary reactions, cytoplasm, leaves the system: 2-Oxobutanoate; 4-Hydroxy-benzyl alcohol; 5-deoxyribose; 5-Methylthio-D-ribose; glycolaldehyde; Hydroquinone; Sodium; cardiolipin (tetraoctadecanoyl, n-C18:0); cardiolipin (14-methyl-hexadecanoyl, anteiso-C17); cardiolipin (15-methyl-hexadecanoyl, iso-C17); 5-Deoxyadenosine; teichuronic acid (GlcA + GalNac, 45 repeating unit).

Boundary reactions, cytoplasm, both ways: 4,5-dihydroxy-2,3-pentanedione; Produced biomass; Peptidoglycan polymer (n-1 subunits); Reduced glutathione; Ubiquinone-8; Siroheme.

Boundary reactions, extracellular, both ways: 4-Aminobenzoate; 4-Amino-5-hydroxymethyl-2-methylpyrimidine; 5-Methyltetrahydrofolate; 7-Aminoclonazepam; chenodeoxycholate; Acetate; Acetaldehyde; N-acetyl-D-glucosamine; Adenine; Adenosylcobalamin; D-alanine; L-alanine; L-alanyl-L-aspartate; L-alanyl-L-glutamine; L-alanyl-L-glutamate; L-alanylglycine; L-alanyl-L-histidine; L-alanyl-L-leucine; L-alanyl-L-threonine; Allantoin; 7-Amino Nitrozepam; L-arabinose; Arbutin; L-arginine; L-asparagine; L-aspartate; Biotin; benzoate; Benzamide; calcium(2+); Cadmium; cellobiose; L-cysteinylglycine; Chloramphenicol; Cholate; Citrate; Chloride; Carbon dioxide; Co2+; cytosine; Cu2+; L-cysteine; Clonazepam; Dextrin; glycochenodeoxycholate; Ethanol; Fe2+; Fe3+; Folate; D-Fructose; D-Galactose; galactitol; D-Glucosamine; glycolaldehyde; glycocholate; D-glucose; L-glutamine; L-glutamate; Glycine; Glycyl-L-asparagine; Glycyl-L-aspartate; Glycerol; Glycerol 3-phosphate; Gly-Cys; Glycyl-L-glutamine; Glycyl-L-glutamate; Glycylleucine; Glycyl-L-methionine; Glycylphenylalanine; Glycylproline; Glycyl-L-tyrosine; proton; Water; Hydrogen sulfide; Hg2+; L-histidine; Hypoxanthine; L-isoleucine; potassium; D-lactate; L-lactate; Lactulose; Lactose; L-leucine; L-lysine; Maltose; Maltohexaose; maltotriose; D-Mannose; mannotriose (beta-1,4); D-Methionine; L-methionine; L-methionyl-L-alanine; L-Methionine Sulfoxide; magnesium; Mn2+; D-Mannitol; Menaquinone 8; Sodium; Nicotinate; Nicotinamide; Nitrosochloramphenicol; Ammonium; Nitrazepam, Benzalin, Neozepam; O2; Lead; L-phenylalanine; hydrogenphosphate; (R)-Pantothenate; L-proline; Putrescine; Pyridoxamine; Pyridoxal; Pyridoxine; Ubiquinone-8; Riboflavin; Salicin; D-glucitol; D-serine; L-serine; Siroheme; sulfate; Spermidine; Stachyose; Succinate; Sucrose; D-tagatose; Taurine; taurocholate; taurochenodeoxycholate; 5,6,7,8-Tetrahydrofolate; Thiamin; L-threonine; Trehalose; L-tryptophan; L-tyrosine; uracil; L-valine; Xanthine; Zinc.